A KEGG organism pathway
Organism: Neisseria zalophi (Prokaryotes > Bacteria > Betaproteobacteria > Neisseria)
Genes are placed on KEGG's reference pathway by orthology. The organism may not use every step.
Only part of this genome's gene assignments is listed here. (part 6 of 6)

[Further reactions]
  Biotin <=> Biotinyl-5'-AMP. ATP + Biotin <=> Diphosphate + Biotinyl-5'-AMP (R01074, EC 6.3.4.15). Catalysed by biotin---[acetyl-CoA-carboxylase] ligase / type III pantothenate kinase: D0T92_02105.
  Biotinyl-5'-AMP <=> Holo-[carboxylase]. Biotinyl-5'-AMP + Apo-[carboxylase] <=> AMP + Holo-[carboxylase] (R05145, EC 6.3.4.15). Catalysed by biotin---[acetyl-CoA-carboxylase] ligase / type III pantothenate kinase: D0T92_02105.
  HCO3- <=> CO2. HCO3- + H+ <=> CO2 + H2O (R10092, EC 4.2.1.1). Catalysed by carbonic anhydrase: D0T92_02050.
  Tetrahydrobiopterin <=> 4a-Hydroxytetrahydrobiopterin. L-Phenylalanine + Tetrahydrobiopterin + Oxygen <=> L-Tyrosine + 4a-Hydroxytetrahydrobiopterin (R07211, EC 1.14.16.1). Catalysed by phenylalanine-4-hydroxylase: D0T92_02370.
  4a-Hydroxytetrahydrobiopterin <=> Dihydrobiopterin. 4a-Hydroxytetrahydrobiopterin <=> Dihydrobiopterin + H2O (R04734, EC 4.2.1.96). Catalysed by 4a-hydroxytetrahydrobiopterin dehydratase: D0T92_02375.
  Tetrahydrobiopterin <=> 7,8-Dihydrobiopterin. Tetrahydrobiopterin + NADP+ <=> 7,8-Dihydrobiopterin + NADPH + H+ (R11765, EC 1.5.1.3). Catalysed by dihydrofolate reductase: D0T92_01515.
  Galactosylceramide <=> Sulfatide. Sulfatide + H2O <=> Galactosylceramide + Sulfate (R04856, EC 3.1.6.1). Catalysed by arylsulfatase: D0T92_05660.
  Reduced FMN <=> FMN. Reduced FMN + NADP+ <=> FMN + NADPH + H+ (R05706, EC 1.5.1.38). Catalysed by FMN reductase (NADPH): D0T92_10740.
  Reduced FMN <=> Prenylated FMNH2. Dimethylallyl phosphate + Reduced FMN <=> Prenylated FMNH2 + Orthophosphate (R11225, EC 2.5.1.129). Catalysed by flavin prenyltransferase: D0T92_06585.
  S-Formylglutathione <=> Formate. S-Formylglutathione + H2O <=> Formate + Glutathione (R00527, EC 3.1.2.12). Catalysed by S-formylglutathione hydrolase: fghA (D0T92_10295).
  Trimethylamine <=> Trimethylamine N-oxide. Trimethylamine + 2 Ferricytochrome c + H2O <=> Trimethylamine N-oxide + 2 Ferrocytochrome c + 2 H+ (R02560, EC 1.7.2.3). Catalysed by trimethylamine-N-oxide reductase (cytochrome c): torA (D0T92_03925).
  Molybdoenzyme molybdenum cofactor <=> Guanylyl molybdenum cofactor. Molybdoenzyme molybdenum cofactor + GTP <=> Guanylyl molybdenum cofactor + Diphosphate (R11581, EC 2.7.7.77). Catalysed by molybdenum cofactor guanylyltransferase: mobA (D0T92_07820).
  Propanoate <=> Propanoyl phosphate. ATP + Propanoate <=> ADP + Propanoyl phosphate (R01353, EC 2.7.2.1). Catalysed by acetate kinase: D0T92_08895.
  myo-Inositol 4-phosphate <=> myo-Inositol. myo-Inositol 4-phosphate + H2O <=> myo-Inositol + Orthophosphate (R01186, EC 3.1.3.25). Catalysed by myo-inositol-1(or 4)-monophosphatase: D0T92_03785, D0T92_09485.
  4-Aminobutyraldehyde <=> 4-Aminobutanoate. 4-Aminobutyraldehyde + NADP+ + H2O <=> 4-Aminobutanoate + NADPH + H+ (R01986, EC 1.2.1.3). Catalysed by aldehyde dehydrogenase (NAD+): D0T92_10180.
  4-Aminobutyraldehyde <=> 4-Aminobutanoate. 4-Aminobutyraldehyde + NAD+ + H2O <=> 4-Aminobutanoate + NADH + H+ (R02549, EC 1.2.1.3). Catalysed by aldehyde dehydrogenase (NAD+): D0T92_10180.
  Spermidine <=> 1,3-Diaminopropane + 4-Aminobutyraldehyde. Spermidine + Oxygen + H2O <=> 1,3-Diaminopropane + 4-Aminobutyraldehyde + Hydrogen peroxide (R01914, EC 1.5.99.6). Catalysed by spermidine dehydrogenase: D0T92_08035.
  Spermidine <=> 1,3-Diaminopropane + 4-Aminobutyraldehyde. Spermidine + Acceptor + H2O <=> 1,3-Diaminopropane + 4-Aminobutyraldehyde + Reduced acceptor (R01915, EC 1.5.99.6). Catalysed by spermidine dehydrogenase: D0T92_08035.
  3,4-Dihydroxymandelaldehyde <=> 3,4-Dihydroxyphenylethyleneglycol. 3,4-Dihydroxyphenylethyleneglycol + NAD+ <=> 3,4-Dihydroxymandelaldehyde + NADH + H+ (R04880, EC 1.1.1.1). Catalysed by alcohol dehydrogenase: D0T92_08655.
  L-Glutamate 5-semialdehyde <=> L-Glutamate. L-Glutamate 5-semialdehyde + NAD+ + H2O <=> L-Glutamate + NADH + H+ (R00245, EC 1.2.1.88). Catalysed by RHH-type transcriptional regulator, proline utilization regulon repressor / proline dehydrogenase / delta 1-pyrroline-5-carboxylate dehydrogenase: putA.
  sn-Glycerol 3-phosphate <=> Glycerone phosphate. sn-Glycerol 3-phosphate + NAD+ <=> Glycerone phosphate + NADH + H+ (R00842, EC 1.1.1.94). Catalysed by glycerol-3-phosphate dehydrogenase (NAD(P)+): D0T92_11045.
  sn-Glycerol 3-phosphate <=> Glycerone phosphate. sn-Glycerol 3-phosphate + NADP+ <=> Glycerone phosphate + NADPH + H+ (R00844, EC 1.1.1.94). Catalysed by glycerol-3-phosphate dehydrogenase (NAD(P)+): D0T92_11045.
  sn-Glycerol 3-phosphate <=> Glycerone phosphate. sn-Glycerol 3-phosphate + FAD <=> Glycerone phosphate + FADH2 (R00848, EC 1.1.5.3). Catalysed by glycerol-3-phosphate dehydrogenase: D0T92_00380.
  sn-Glycerol 3-phosphate <=> 1-Acyl-sn-glycerol 3-phosphate. Acyl phosphate + sn-Glycerol 3-phosphate <=> 1-Acyl-sn-glycerol 3-phosphate + Orthophosphate (R12241, EC 2.3.1.275). Catalysed by acyl phosphate:glycerol-3-phosphate acyltransferase: plsY (D0T92_06595).
  1-Organyl-2-lyso-sn-glycero-3-phosphocholine <=> 1-Radyl-2-acyl-sn-glycero-3-phosphocholine. 1-Radyl-2-acyl-sn-glycero-3-phosphocholine + H2O <=> 1-Organyl-2-lyso-sn-glycero-3-phosphocholine + Carboxylate (R07387, EC 3.1.1.4). Catalysed by phospholipase A1/A2: D0T92_09375.
  1,2-Diacyl-sn-glycerol <=> Phosphatidate. ATP + 1,2-Diacyl-sn-glycerol <=> ADP + Phosphatidate (R02240, EC 2.7.1.107). Catalysed by diacylglycerol kinase (ATP): D0T92_04950, D0T92_04960.
  Globotriaosylceramide <=> Globoside. H2O + Globoside <=> N-Acetyl-D-galactosamine + Globotriaosylceramide (R05963, EC 3.2.1.52). Catalysed by hexosaminidase: D0T92_03105.
  GM3 <=> GM2. GM2 + H2O <=> GM3 + N-Acetyl-D-galactosamine (R06004, EC 3.2.1.52). Catalysed by hexosaminidase: D0T92_03105.
  CDP-diacylglycerol <=> Phosphatidylglycerophosphate. CDP-diacylglycerol + sn-Glycerol 3-phosphate <=> CMP + Phosphatidylglycerophosphate (R01801, EC 2.7.8.5). Catalysed by CDP-diacylglycerol---glycerol-3-phosphate 3-phosphatidyltransferase: pgsA (D0T92_03590).
  Phosphatidylglycerophosphate <=> Phosphatidylglycerol. Phosphatidylglycerophosphate + H2O <=> Phosphatidylglycerol + Orthophosphate (R02029, EC 3.1.3.27). Catalysed by phosphatidylglycerophosphatase A: D0T92_02250.
  Cardiolipin <=> Phosphatidylglycerol. 2 Phosphatidylglycerol <=> Cardiolipin + Glycerol (R07390, EC 2.7.8.-). Catalysed by cardiolipin synthase A/B: cls (D0T92_07775).
  D-Glucose 6-phosphate <=> D-Glucose. ATP + D-Glucose <=> ADP + D-Glucose 6-phosphate (R00299, EC 2.7.1.2). Catalysed by glucokinase: D0T92_08310.
  D-Glucose 6-phosphate <=> D-Fructose 6-phosphate (R00771, EC 5.3.1.9). Catalysed by glucose-6-phosphate isomerase: D0T92_00315, D0T92_08300.
  Lactosylceramide sulfate <=> Gangliotriaosylceramide-II3 sulfate. Gangliotriaosylceramide-II3 sulfate + H2O <=> Lactosylceramide sulfate + N-Acetyl-D-galactosamine (R12963, EC 3.2.1.52). Catalysed by hexosaminidase: D0T92_03105.
  Glutathione <=> Cys-Gly. Glutathione + H2O <=> Cys-Gly + L-Glutamate (R00494, EC 3.4.19.13). Catalysed by gamma-glutamyltranspeptidase / glutathione hydrolase: ggt (D0T92_01260).
  Cys-Gly <=> Glycine + L-Cysteine. Cys-Gly + H2O <=> L-Cysteine + Glycine (R00899, EC 3.4.11.1, 3.4.11.2). Catalysed by leucyl aminopeptidase: D0T92_10000; aminopeptidase N: pepN (D0T92_11030).
  Glutathione <=> (5-L-Glutamyl)-L-amino acid. Glutathione + L-Amino acid <=> Cys-Gly + (5-L-Glutamyl)-L-amino acid (R01262, EC 2.3.2.2). Catalysed by gamma-glutamyltranspeptidase / glutathione hydrolase: ggt.
  Glutathione <=> R-S-Glutathione. RX + Glutathione <=> Halide + R-S-Glutathione (R03522, EC 2.5.1.18). Catalysed by glutathione S-transferase: D0T92_00480, D0T92_03060, D0T92_04715, D0T92_08560, D0T92_08640.
  R-S-Glutathione <=> R-S-Cysteinylglycine. R-S-Glutathione + H2O <=> R-S-Cysteinylglycine + L-Glutamate (R03916, EC 2.3.2.2). Catalysed by gamma-glutamyltranspeptidase / glutathione hydrolase: ggt.
  R-S-Cysteinylglycine <=> S-Substituted L-cysteine. R-S-Cysteinylglycine + H2O <=> S-Substituted L-cysteine + Glycine (R04951, EC 3.4.11.1, 3.4.11.2). Catalysed by leucyl aminopeptidase: D0T92_10000; aminopeptidase N: pepN.
  Glutathione disulfide <=> Glutathione. Hydrogen peroxide + 2 Glutathione <=> Glutathione disulfide + 2 H2O (R00274, EC 1.11.1.9). Catalysed by glutathione peroxidase: D0T92_04555.
  Glutathione disulfide <=> Glutathione. 2 Glutathione + ROOH <=> Glutathione disulfide + H2O + ROH (R12578, EC 1.11.1.27). Catalysed by glutathione-dependent peroxiredoxin: D0T92_10280.
  Nitroalkane <=> Nitrite. Ethylnitronate + Oxygen + Reduced FMN <=> Acetaldehyde + Nitrite + FMN + H2O (R00025, EC 1.13.12.16). Catalysed by nitronate monooxygenase: D0T92_05805, D0T92_10595.
  Peptide <=> L-Proline. Peptide + H2O <=> L-Proline + Peptide (R00135, EC 3.4.11.5). Catalysed by proline iminopeptidase: pip (D0T92_06725).
  4-Hydroxy-2-oxoglutarate <=> Glyoxylate. 4-Hydroxy-2-oxoglutarate <=> Pyruvate + Glyoxylate (R00470, EC 4.1.3.42). Catalysed by 2-dehydro-3-deoxyphosphogluconate aldolase / (4S)-4-hydroxy-2-oxoglutarate aldolase: D0T92_08330.
  L-Asparagine <=> L-Aspartate. L-Asparagine + H2O <=> L-Aspartate + Ammonia (R00485, EC 3.5.1.1). Catalysed by L-asparaginase: D0T92_07675.
  ITP <=> IMP. ITP + H2O <=> IMP + Diphosphate (R00720, EC 3.6.1.66). Catalysed by XTP/dITP diphosphohydrolase: rdgB.
  ITP <=> IDP. ATP + IDP <=> ADP + ITP (R00722, EC 2.7.4.6). Catalysed by nucleoside-diphosphate kinase: D0T92_05525.
  Ethanol <=> Acetaldehyde. Ethanol + NAD+ <=> Acetaldehyde + NADH + H+ (R00754, EC 1.1.1.1). Catalysed by alcohol dehydrogenase: D0T92_08655.
  D-Ribose <=> D-Ribose 5-phosphate. ATP + D-Ribose <=> ADP + D-Ribose 5-phosphate (R01051, EC 2.7.1.15). Catalysed by ribokinase: rbsK (D0T92_09775).
  ADP-ribose <=> D-Ribose 5-phosphate. ADP-ribose + H2O <=> AMP + D-Ribose 5-phosphate (R01054, EC 3.6.1.13, 3.6.1.-). Catalysed by ADP-ribose diphosphatase: D0T92_05105.
  O-Acetyl-L-homoserine <=> L-Homocysteine. O-Acetyl-L-homoserine + Hydrogen sulfide <=> L-Homocysteine + Acetate (R01287, EC 2.5.1.49). Catalysed by O-acetylhomoserine (thiol)-lyase: D0T92_01880.
  Acyl-[acyl-carrier protein] <=> trans-2,3-Dehydroacyl-[acyl-carrier protein]. Acyl-[acyl-carrier protein] + NADP+ <=> trans-2,3-Dehydroacyl-[acyl-carrier protein] + NADPH + H+ (R01404, EC 1.3.1.10). Catalysed by enoyl-[acyl-carrier protein] reductase I: fabI.
  2-Amino-2-deoxy-D-gluconate <=> 2-Dehydro-3-deoxy-D-gluconate. 2-Amino-2-deoxy-D-gluconate <=> 2-Dehydro-3-deoxy-D-gluconate + Ammonia (R01544, EC 4.3.1.9). Catalysed by glucosaminate ammonia-lyase: trxB (D0T92_06925).
  Deoxycytidine <=> dCMP. dCMP + H2O <=> Deoxycytidine + Orthophosphate (R01664, EC 3.1.3.5). Catalysed by 5'/3'-nucleotidase: surE.
  Pyridoxal <=> Pyridoxamine. Pyridoxamine + H2O + Oxygen <=> Pyridoxal + Ammonia + Hydrogen peroxide (R01710, EC 1.4.3.5). Catalysed by pyridoxamine 5'-phosphate oxidase: pdxH.
  Pyridoxal <=> Pyridoxine. Pyridoxine + Oxygen <=> Pyridoxal + Hydrogen peroxide (R01711, EC 1.4.3.5). Catalysed by pyridoxamine 5'-phosphate oxidase: pdxH.
  (R)-S-Lactoylglutathione <=> (R)-Lactate. (R)-S-Lactoylglutathione + H2O <=> Glutathione + (R)-Lactate (R01736, EC 3.1.2.6). Catalysed by hydroxyacylglutathione hydrolase: D0T92_02475, gloB (D0T92_05945).
  2-Keto-D-gluconic acid <=> D-Gluconic acid. D-Gluconic acid + FAD <=> 2-Keto-D-gluconic acid + FADH2 (R01741, EC 1.1.99.3). Catalysed by gluconate 2-dehydrogenase (acceptor) , cytochrome c subunit: D0T92_01505.
  O-Acetyl-L-homoserine <=> L-Homoserine. Acetyl-CoA + L-Homoserine <=> CoA + O-Acetyl-L-homoserine (R01776, EC 2.3.1.31). Catalysed by homoserine O-acetyltransferase/O-succinyltransferase: D0T92_07635.
  O-Acetyl-L-homoserine <=> L-Homocysteine. O-Acetyl-L-homoserine + Thiosulfate + Thioredoxin + H+ <=> L-Homocysteine + Sulfite + Thioredoxin disulfide + Acetate (R02026). Catalysed by O-acetylhomoserine (thiol)-lyase: D0T92_01880.
  Imidazole-4-acetaldehyde <=> Imidazole-4-acetate. Imidazole-4-acetaldehyde + NAD+ + H2O <=> Imidazole-4-acetate + NADH + H+ (R04065, EC 1.2.1.3). Catalysed by aldehyde dehydrogenase (NAD+): D0T92_10180.
  Arachidonate <=> Phosphatidylcholine. Phosphatidylcholine + H2O <=> 1-Acyl-sn-glycero-3-phosphocholine + Arachidonate (R01317, EC 3.1.1.4). Catalysed by phospholipase A1/A2: D0T92_09375.
  Nicotinamide-beta-riboside <=> Nicotinamide D-ribonucleotide. Nicotinamide D-ribonucleotide + H2O <=> Nicotinamide-beta-riboside + Orthophosphate (R02323, EC 3.1.3.5). Catalysed by 5'/3'-nucleotidase: surE.
  Nicotinamide D-ribonucleotide <=> NAD+. ATP + Nicotinamide D-ribonucleotide <=> Diphosphate + NAD+ (R00137, EC 2.7.7.18). Catalysed by nicotinate-nucleotide adenylyltransferase: D0T92_02055.
  Nicotinamide D-ribonucleotide <=> Nicotinate D-ribonucleotide. Nicotinamide D-ribonucleotide + H2O <=> Nicotinate D-ribonucleotide + Ammonia (R02322, EC 3.5.1.42). Catalysed by nicotinamide-nucleotide amidase: D0T92_10205.
  Deoxyuridine <=> dUMP. dUMP + H2O <=> Deoxyuridine + Orthophosphate (R02102, EC 3.1.3.5). Catalysed by 5'/3'-nucleotidase: surE.
  (R)-S-Lactoylglutathione <=> Methylglyoxal. (R)-S-Lactoylglutathione <=> Glutathione + Methylglyoxal (R02530, EC 4.4.1.5). Catalysed by lactoylglutathione lyase: gloA (D0T92_08130).
  beta-D-Fructose 6-phosphate <=> alpha-D-Glucose 6-phosphate. alpha-D-Glucose 6-phosphate <=> beta-D-Fructose 6-phosphate (R02740, EC 5.3.1.9). Catalysed by glucose-6-phosphate isomerase: D0T92_00315, D0T92_08300.
  2-Deoxy-D-ribose 5-phosphate <=> Deoxyribose. 2-Deoxy-D-ribose 5-phosphate + ADP <=> Deoxyribose + ATP (R02750, EC 2.7.1.15). Catalysed by ribokinase: rbsK.
  3-Oxoacyl-[acyl-carrier protein] <=> (3R)-3-Hydroxyacyl-[acyl-carrier protein]. (3R)-3-Hydroxyacyl-[acyl-carrier protein] + NADP+ <=> 3-Oxoacyl-[acyl-carrier protein] + NADPH + H+ (R02767, EC 1.1.1.100). Catalysed by 3-oxoacyl-[acyl-carrier protein] reductase: fabG.
  (3R)-3-Hydroxyacyl-[acyl-carrier protein] <=> trans-2,3-Dehydroacyl-[acyl-carrier protein]. (3R)-3-Hydroxyacyl-[acyl-carrier protein] <=> trans-2,3-Dehydroacyl-[acyl-carrier protein] + H2O (R10208, EC 4.2.1.59). Catalysed by 3-hydroxyacyl-[acyl-carrier-protein] dehydratase: fabZ.
  UDP-N-acetylmuramoyl-L-alanine <=> UDP-N-acetylmuramoyl-L-alanyl-D-glutamate. ATP + UDP-N-acetylmuramoyl-L-alanine + D-Glutamate <=> ADP + Orthophosphate + UDP-N-acetylmuramoyl-L-alanyl-D-glutamate (R02783, EC 6.3.2.9). Catalysed by UDP-N-acetylmuramoylalanine--D-glutamate ligase: D0T92_00650.
  UDP-N-acetylmuramoyl-L-alanyl-gamma-D-glutamyl-L-lysine <=> UDPMurNAc(oyl-L-Ala-D-gamma-Glu-L-Lys-D-Ala-D-Ala). ATP + UDP-N-acetylmuramoyl-L-alanyl-gamma-D-glutamyl-L-lysine + D-Alanyl-D-alanine <=> ADP + Orthophosphate + UDPMurNAc(oyl-L-Ala-D-gamma-Glu-L-Lys-D-Ala-D-Ala) (R04573, EC 6.3.2.10). Catalysed by UDP-N-acetylmuramoyl-tripeptide--D-alanyl-D-alanine ligase: D0T92_00675.
  UDPMurNAc(oyl-L-Ala-D-gamma-Glu-L-Lys-D-Ala-D-Ala) <=> MurAc(oyl-L-Ala-D-gamma-Glu-L-Lys-D-Ala-D-Ala)-diphospho-undecaprenol. UDPMurNAc(oyl-L-Ala-D-gamma-Glu-L-Lys-D-Ala-D-Ala) + di-trans,poly-cis-Undecaprenyl phosphate <=> UMP + MurAc(oyl-L-Ala-D-gamma-Glu-L-Lys-D-Ala-D-Ala)-diphospho-undecaprenol (R05629, EC 2.7.8.13). Catalysed by phospho-N-acetylmuramoyl-pentapeptide-transferase: D0T92_00665.
  MurAc(oyl-L-Ala-D-gamma-Glu-L-Lys-D-Ala-D-Ala)-diphospho-undecaprenol <=> Undecaprenyl-diphospho-N-acetylmuramoyl-(N-acetylglucosamine)-L-alanyl-gamma-D-glutamyl-L-lysyl-D-alanyl-D-alanine. MurAc(oyl-L-Ala-D-gamma-Glu-L-Lys-D-Ala-D-Ala)-diphospho-undecaprenol + UDP-N-acetyl-alpha-D-glucosamine <=> Undecaprenyl-diphospho-N-acetylmuramoyl-(N-acetylglucosamine)-L-alanyl-gamma-D-glutamyl-L-lysyl-D-alanyl-D-alanine + UDP (R05662, EC 2.4.1.227). Catalysed by UDP-N-acetylglucosamine--N-acetylmuramyl-(pentapeptide) pyrophosphoryl-undecaprenol N-acetylglucosamine transferase: murG.
  XTP <=> Xanthosine 5'-phosphate. XTP + H2O <=> Xanthosine 5'-phosphate + Diphosphate (R02720, EC 3.6.1.66). Catalysed by XTP/dITP diphosphohydrolase: rdgB.
  Pantetheine <=> Pantetheine 4'-phosphate. ATP + Pantetheine <=> ADP + Pantetheine 4'-phosphate (R02971, EC 2.7.1.33). Catalysed by biotin---[acetyl-CoA-carboxylase] ligase / type III pantothenate kinase: D0T92_02105.
  UDP-N-acetylmuramoyl-L-alanine <=> UDP-N-acetylmuramate. ATP + UDP-N-acetylmuramate + L-Alanine <=> ADP + Orthophosphate + UDP-N-acetylmuramoyl-L-alanine (R03193, EC 6.3.2.8). Catalysed by UDP-N-acetylmuramate--alanine ligase: D0T92_00635.
  4-Trimethylammoniobutanal <=> 4-Trimethylammoniobutanoate. 4-Trimethylammoniobutanal + NAD+ + H2O <=> 4-Trimethylammoniobutanoate + NADH + H+ (R03283, EC 1.2.1.3). Catalysed by aldehyde dehydrogenase (NAD+): D0T92_10180.
  3-Hydroxyphenylacetate <=> 3,4-Dihydroxyphenylacetate. 3-Hydroxyphenylacetate + Oxygen + NADH + H+ <=> 3,4-Dihydroxyphenylacetate + NAD+ + H2O (R03299, EC 1.14.14.9). Catalysed by flavin reductase (NADH): hpaC.
  3'-AMP <=> Adenosine. 3'-AMP + H2O <=> Adenosine + Orthophosphate (R01562, EC 3.1.3.6). Catalysed by 5'/3'-nucleotidase: surE.
  3'-UMP <=> Uridine. 3'-UMP + H2O <=> Uridine + Orthophosphate (R01877, EC 3.1.3.6). Catalysed by 5'/3'-nucleotidase: surE.
  Carbamate <=> Carbamoyl phosphate. ATP + Carbamate <=> ADP + Carbamoyl phosphate (R01395, EC 6.3.5.5). Catalysed by carbamoyl-phosphate synthase large subunit: D0T92_00425, D0T92_00590; carbamoyl-phosphate synthase small subunit: D0T92_01875.
  Linoleate <=> Phosphatidylcholine. Phosphatidylcholine + H2O <=> 1-Acyl-sn-glycero-3-phosphocholine + Linoleate (R07064, EC 3.1.1.4). Catalysed by phospholipase A1/A2: D0T92_09375.
  Glutaminyl-tRNA <=> L-Glutamine. ATP + L-Glutamine + tRNA(Gln) <=> AMP + Diphosphate + Glutaminyl-tRNA (R03652, EC 6.1.1.18). Catalysed by glutaminyl-tRNA synthetase: D0T92_04435.
  Phylloquinone <=> Phylloquinol. Phylloquinone + NADH + H+ <=> Phylloquinol + NAD+ (R03816, EC 1.6.5.2). Catalysed by NAD(P)H dehydrogenase (quinone): D0T92_03190.
  Glutaminyl-tRNA <=> L-Glutamyl-tRNA(Gln). Glutaminyl-tRNA + L-Glutamate + Orthophosphate + ADP <=> L-Glutamyl-tRNA(Gln) + L-Glutamine + ATP + H2O (R03905, EC 6.3.5.7). Catalysed by aspartyl-tRNA(Asn)/glutamyl-tRNA(Gln) amidotransferase subunit A: gatA (D0T92_08260); aspartyl-tRNA(Asn)/glutamyl-tRNA(Gln) amidotransferase subunit B: gatB (D0T92_08270); aspartyl-tRNA(Asn)/glutamyl-tRNA(Gln) amidotransferase subunit C: gatC (D0T92_08255).
  3'-CMP <=> Cytidine. 3'-CMP + H2O <=> Cytidine + Orthophosphate (R02370, EC 3.1.3.6). Catalysed by 5'/3'-nucleotidase: surE.
  Globoside <=> alpha-D-Galactosyl-(1->4)-beta-D-galactosyl-(1->4)-beta-D-glucosyl-(1<->1)-ceramide. alpha-D-Galactosyl-(1->4)-beta-D-galactosyl-(1->4)-beta-D-glucosyl-(1<->1)-ceramide + N-Acetyl-D-galactosamine <=> Globoside + H2O (R04184, EC 3.2.1.52). Catalysed by hexosaminidase: D0T92_03105.
  4-Hydroxyphenylethanol <=> 4-Hydroxyphenylacetaldehyde. 4-Hydroxyphenylethanol + NAD+ <=> 4-Hydroxyphenylacetaldehyde + NADH + H+ (R04304, EC 1.1.1.90). Catalysed by aryl-alcohol dehydrogenase: D0T92_01970.
  N-Acetyl-D-galactosaminyl-(N-acetylneuraminyl)-D-galactosyl-D-glucosylceramide <=> GM3. N-Acetyl-D-galactosaminyl-(N-acetylneuraminyl)-D-galactosyl-D-glucosylceramide + H2O <=> GM3 + N-Acetyl-D-galactosamine (R04586, EC 3.2.1.52). Catalysed by hexosaminidase: D0T92_03105.
  5-Hydroxyindoleacetaldehyde <=> 5-Hydroxyindoleacetate. 5-Hydroxyindoleacetaldehyde + NAD+ + H2O <=> 5-Hydroxyindoleacetate + H+ + NADH (R04903, EC 1.2.1.3). Catalysed by aldehyde dehydrogenase (NAD+): D0T92_10180.
  Selenohomocysteine <=> L-Selenomethionine. Selenohomocysteine + 5-Methyltetrahydropteroyltri-L-glutamate <=> L-Selenomethionine + Tetrahydropteroyltri-L-glutamate (R09365, EC 2.1.1.14). Catalysed by 5-methyltetrahydropteroyltriglutamate--homocysteine methyltransferase: D0T92_00485.
  L-Selenomethionine <=> Selenomethionyl-tRNA(Met). ATP + L-Selenomethionine + tRNA(Met) <=> AMP + Diphosphate + Selenomethionyl-tRNA(Met) (R04773, EC 6.1.1.10). Catalysed by methionyl-tRNA synthetase: D0T92_02355.
  GA2 <=> Lactosylceramide. GA2 + H2O <=> Lactosylceramide + N-Acetyl-D-galactosamine (R03492, EC 3.2.1.52). Catalysed by hexosaminidase: D0T92_03105.
  Guanosine 3'-phosphate <=> Guanosine. Guanosine 3'-phosphate + H2O <=> Guanosine + Orthophosphate (R02148, EC 3.1.3.6). Catalysed by 5'/3'-nucleotidase: surE.
  trans-3-Chloroacrylic acid <=> trans-3-Chloroallyl aldehyde. trans-3-Chloroallyl aldehyde + H2O <=> trans-3-Chloroacrylic acid + 2 H+ (R05237, EC 1.2.1.3). Catalysed by aldehyde dehydrogenase (NAD+): D0T92_10180.
  trans-3-Chloroallyl aldehyde <=> trans-3-Chloro-2-propene-1-ol. trans-3-Chloro-2-propene-1-ol + NAD+ <=> trans-3-Chloroallyl aldehyde + NADH + H+ (R05233, EC 1.1.1.1). Catalysed by alcohol dehydrogenase: D0T92_08655.
  cis-3-Chloroacrylic acid <=> cis-3-Chloroallyl aldehyde. cis-3-Chloroallyl aldehyde + H2O <=> cis-3-Chloroacrylic acid + 2 H+ (R05238, EC 1.2.1.3). Catalysed by aldehyde dehydrogenase (NAD+): D0T92_10180.
  cis-3-Chloroallyl aldehyde <=> cis-3-Chloro-2-propene-1-ol. cis-3-Chloro-2-propene-1-ol + NAD+ <=> cis-3-Chloroallyl aldehyde + NADH + H+ (R05234, EC 1.1.1.1). Catalysed by alcohol dehydrogenase: D0T92_08655.
  Chloroacetic acid <=> Chloroacetaldehyde. Chloroacetaldehyde + NAD+ + H2O <=> Chloroacetic acid + NADH + H+ (R05286, EC 1.2.1.3). Catalysed by aldehyde dehydrogenase (NAD+): D0T92_10180.
  L-Allothreonine <=> Glycine. L-Allothreonine <=> Glycine + Acetaldehyde (R06171, EC 4.1.2.48). Catalysed by threonine aldolase: D0T92_01160.
  1-(1-Alkenyl)-sn-glycero-3-phosphoethanolamine <=> O-1-Alk-1-enyl-2-acyl-sn-glycero-3-phosphoethanolamine. O-1-Alk-1-enyl-2-acyl-sn-glycero-3-phosphoethanolamine + H2O <=> 1-(1-Alkenyl)-sn-glycero-3-phosphoethanolamine + Carboxylate (R07379, EC 3.1.1.4). Catalysed by phospholipase A1/A2: D0T92_09375.
  Ethanol <=> Acetaldehyde. Ethanol + Ubiquinone <=> Acetaldehyde + Ubiquinol (R09479, EC 1.1.5.5). Catalysed by alcohol dehydrogenase (quinone), cytochrome c subunit: D0T92_01505.
  FADH2 <=> FAD. FADH2 + NAD+ <=> FAD + NADH + H+ (R09748, EC 1.5.1.36). Catalysed by flavin reductase (NADH): hpaC.
  Reduced riboflavin <=> Riboflavin. Reduced riboflavin + NAD+ <=> Riboflavin + NADH + H+ (R09750, EC 1.5.1.36). Catalysed by flavin reductase (NADH): hpaC.
  Propan-2-ol <=> Acetone. Propan-2-ol + NAD+ <=> Acetone + NADH + H+ (R10703, EC 1.1.1.-). Catalysed by alcohol dehydrogenase: D0T92_06890.
  L-Allothreonine <=> L-2-Amino-3-oxobutanoic acid. L-Allothreonine + NADP+ <=> L-2-Amino-3-oxobutanoic acid + NADPH + H+ (R10851, EC 1.1.1.381). Catalysed by 3-hydroxy acid dehydrogenase / malonic semialdehyde reductase: D0T92_04285.
  (S)-2-Aminobutanoate <=> 2-Oxobutanoate. (S)-2-Aminobutanoate + 2-Oxoglutarate <=> 2-Oxobutanoate + L-Glutamate (R10991, EC 2.6.1.42). Catalysed by branched-chain amino acid aminotransferase: ilvE.
  (S)-2-Aminobutanoate <=> gamma-L-Glutamyl-L-2-aminobutyrate. ATP + L-Glutamate + (S)-2-Aminobutanoate <=> ADP + Orthophosphate + gamma-L-Glutamyl-L-2-aminobutyrate (R10993, EC 6.3.2.2). Catalysed by glutamate---cysteine ligase: gshA.
  gamma-L-Glutamyl-L-2-aminobutyrate <=> Ophthalmate. ATP + gamma-L-Glutamyl-L-2-aminobutyrate + Glycine <=> ADP + Orthophosphate + Ophthalmate (R10994, EC 6.3.2.3). Catalysed by glutathione synthase: gshB.
  H. pylori KDO2-lipid IVA <=> Stearoyl-KDO2-lipid IVA. Octadecanoyl-[acyl-carrier protein] + H. pylori KDO2-lipid IVA <=> Stearoyl-KDO2-lipid IVA + Acyl-carrier protein (R12193, EC 2.3.1.-). Catalysed by Kdo2-lipid IVA lauroyltransferase/acyltransferase: D0T92_01070, D0T92_02560.
  Acyl-[acyl-carrier protein] <=> Acyl phosphate. Acyl-[acyl-carrier protein] + Orthophosphate <=> Acyl phosphate + Acyl-carrier protein (R12240, EC 2.3.1.274). Catalysed by phosphate acyltransferase: plsX (D0T92_10525).
  Acyl-[acyl-carrier protein] + Malonyl-[acyl-carrier protein] <=> 3-Oxoacyl-[acyl-carrier protein] + CO2 + Acyl-carrier protein (R02768, EC 2.3.1.179). Catalysed by 3-oxoacyl-[acyl-carrier-protein] synthase II: fabF.

[Other genes on the map]
  ccoN (D0T92_10075): cytochrome-c oxidase, cbb3-type subunit I [K00404; EC 7.1.1.9]
  ccoO (D0T92_10080): cytochrome c oxidase cbb3-type subunit II [K00405]
  ccoP (D0T92_10090): cytochrome c oxidase cbb3-type subunit III [K00406]
  D0T92_10085: cbb3-type cytochrome oxidase subunit 3 [K00407]
  petA (D0T92_02870): ubiquinol-cytochrome c reductase iron-sulfur subunit [K00411; EC 7.1.1.8]
  D0T92_00970: F0F1 ATP synthase subunit alpha [K02111; EC 7.1.2.2, 7.2.2.1]
  atpD (D0T92_00960): F0F1 ATP synthase subunit beta [K02112; EC 7.1.2.2, 7.2.2.1]
  D0T92_00965: F0F1 ATP synthase subunit gamma [K02115]
  waaC (D0T92_01175): lipopolysaccharide heptosyltransferase I [K02841; EC 2.4.99.23]
  waaF (D0T92_08140): lipopolysaccharide heptosyltransferase II [K02843; EC 2.4.99.24]
  rfaQ (D0T92_02565): putative lipopolysaccharide heptosyltransferase III [K02849; EC 2.4.99.25]
  torC (D0T92_03930): trimethylamine-N-oxide reductase (cytochrome c), cytochrome c-type subunit TorC [K03532]
  torD (D0T92_03920): TorA specific chaperone [K03533]
  D0T92_00695: penicillin-binding protein 2 [K03587; EC 3.4.16.4]
  mtgA (D0T92_02930): monofunctional biosynthetic peptidoglycan transglycosylase [K03814; EC 2.4.99.28]
  D0T92_02570: penicillin-binding protein 1A [K05366; EC 2.4.99.28, 3.4.16.4]
  mrdA (D0T92_08235): penicillin-binding protein 2 [K05515; EC 3.4.16.4]
  D0T92_05365: D-alanyl-D-alanine carboxypeptidase [K07258; EC 3.4.16.4]
  D0T92_09895: alpha-hydroxy-acid oxidizing protein [K29125; EC 1.1.5.15]

The pathway described above: Metabolic pathways - Neisseria zalophi
KEGG pathway nzl01100

[Modules complete in this genome]
  Valine/isoleucine biosynthesis, pyruvate => valine / 2-oxobutanoate => isoleucine (M00019)
  Cysteine biosynthesis, serine => cysteine (M00021)
  Shikimate pathway, phosphoenolpyruvate + erythrose-4P => chorismate (M00022)
  Tryptophan biosynthesis, chorismate => tryptophan (M00023)
  Phenylalanine biosynthesis, chorismate => phenylpyruvate => phenylalanine (M00024)
  Tyrosine biosynthesis, chorismate => HPP => tyrosine (M00025)
  Tetrahydrofolate biosynthesis, GTP => THF (M00126)
  Histidine biosynthesis, PRPP => histidine (M00026)
  Ornithine biosynthesis, glutamate => ornithine (M00028)
  De novo purine biosynthesis, PRPP + glutamine => IMP (M00048)
  Adenine ribonucleotide biosynthesis, IMP => ADP,ATP (M00049)
  Guanine ribonucleotide biosynthesis, IMP => GDP,GTP (M00050)
  Pyrimidine ribonucleotide biosynthesis, UMP => UDP/UTP,CDP/CTP (M00052)
  Cytochrome c oxidase, cbb3-type (M00156)
  Deoxyribonucleotide biosynthesis, ADP/GDP/CDP/UDP => dATP/dGTP/dCTP/dUTP (M00053)
  beta-Oxidation, acyl-CoA synthesis (M00086)
  CMP-KDO biosynthesis, ribulose-5P => CMP-KDO (M00063)
  ADP-LDmanHep biosynthesis, sedoheptulose-7P => ADP-LDmanHep (M00064)
  C1-unit interconversion, prokaryotes (M00140)
  NADH:quinone oxidoreductase, prokaryotes (M00144)
  Succinate dehydrogenase, prokaryotes (M00149)
  Citrate cycle, first carbon oxidation, oxaloacetate => 2-oxoglutarate (M00010)
  Citrate cycle, second carbon oxidation, 2-oxoglutarate => oxaloacetate (M00011)
  Glyoxylate cycle (M00012)
  Glycolysis, core module involving three-carbon compounds (M00002)
  Pentose phosphate pathway (Pentose phosphate cycle) (M00004)
  PRPP biosynthesis, ribose-5P => PRPP (M00005)
  Pentose phosphate pathway, oxidative phase, glucose-6P => ribulose-5P (M00006)
  Glutathione biosynthesis, glutamate => glutathione (M00118)
  Pentose phosphate pathway, non-oxidative phase, fructose-6P => ribose-5P (M00007)
  Entner-Doudoroff pathway, glucose-6P => glyceraldehyde-3P + pyruvate (M00008)
  Citrate cycle (TCA cycle, Krebs cycle) (M00009)
  Proline biosynthesis, glutamate => proline (M00015)
  Lysine biosynthesis, succinyl-DAP pathway, aspartate => lysine (M00016)
  Threonine biosynthesis, aspartate => homoserine => threonine (M00018)
  Coenzyme A biosynthesis, pantothenate => CoA (M00120)
  Heme biosynthesis, plants and bacteria, glutamate => heme (M00121)
  Biotin biosynthesis, pimeloyl-ACP/CoA => biotin (M00123)
  Cytochrome bc1 complex respiratory unit (M00151)
  UDP-Glc biosynthesis, Glc => UDP-Glc (M00549)
  Betaine biosynthesis, choline => betaine (M00555)
  Glycine cleavage system (M00621)
  Isoleucine biosynthesis, threonine => 2-oxobutanoate => isoleucine (M00570)
  Pimeloyl-ACP biosynthesis, BioC-BioH pathway, malonyl-ACP => pimeloyl-ACP (M00572)
  F-type ATPase, prokaryotes and chloroplasts (M00157)
  Phosphate acetyltransferase-acetate kinase pathway, acetyl-CoA => acetate (M00579)
  Leucine biosynthesis, 2-oxoisovalerate => 2-oxoisocaproate (M00432)
  Fatty acid biosynthesis, initiation (M00082)
  Fatty acid biosynthesis, elongation (M00083)
  CAM (Crassulacean acid metabolism), dark (M00168)
  Pyruvate oxidation, pyruvate => acetyl-CoA (M00307)
  Phosphatidylethanolamine (PE) biosynthesis, PA => PS => PE (M00093)
  Arginine biosynthesis, ornithine => arginine (M00844)
  Siroheme biosynthesis, glutamyl-tRNA => siroheme (M00846)
  dTDP-L-Rha biosynthesis, Glc-1P => dTDP-L-Rha (M00793)
  Lipoic acid biosynthesis, plants and bacteria, octanoyl-ACP => dihydrolipoyl-E2/H (M00881)
  Molybdenum cofactor biosynthesis, GTP => molybdenum cofactor (M00880)
  Pyrimidine deoxyribonucleotide biosynthesis, UDP => dTTP (M00938)
  Proline degradation, proline => glutamate (M00970)
  UDP-GlcNAc biosynthesis, prokaryotes, Fru-6P => UDP-GlcNAc (M00909)
  UDP-MurNAc biosynthesis, Fru-6P => UDP-MurNAc (M00995)
  PreQ1 biosynthesis, GTP => 7-Aminomethyl-7-deazaguanine (M00988)
  UDP-MurNAc biosynthesis, anhMurNAc => UDP-MurNAc (M00996)
  Methylcitrate cycle (M00982)
